# Metabolic pathways - Polynucleobacter wuianus (part 1 of 6)
KEGG pathway pwu01100
Organism: Polynucleobacter wuianus (Prokaryotes > Bacteria > Betaproteobacteria > Polynucleobacter)
Derived from the reference map by orthology, which does not show that the pathway is active here.
Class: Pathway map

Fatty acid biosynthesis, elongation (module M00083, complete in this genome)
1. Acetyl-[acyl-carrier protein] + Malonyl-[acyl-carrier protein] <=> Acetoacetyl-[acp]. Acetyl-[acyl-carrier protein] + Malonyl-[acyl-carrier protein] <=> Acetoacetyl-[acp] + CO2 + Acyl-carrier protein (R04355, EC 2.3.1.179). Catalysed by 3-oxoacyl-[acyl-carrier-protein] synthase II: A8O14_02040.
2. Acetoacetyl-[acp] <=> (3R)-3-Hydroxybutanoyl-[acyl-carrier protein]. (3R)-3-Hydroxybutanoyl-[acyl-carrier protein] + NADP+ <=> Acetoacetyl-[acp] + NADPH + H+ (R04533, EC 1.1.1.100). Catalysed by 3-oxoacyl-[acyl-carrier protein] reductase: A8O14_01160, fabG (A8O14_02030), A8O14_05760.
3. (3R)-3-Hydroxybutanoyl-[acyl-carrier protein] <=> But-2-enoyl-[acyl-carrier protein]. (3R)-3-Hydroxybutanoyl-[acyl-carrier protein] <=> But-2-enoyl-[acyl-carrier protein] + H2O (R04428, EC 4.2.1.59). Catalysed by 3-hydroxyacyl-[acyl-carrier-protein] dehydratase: A8O14_02860.
4. But-2-enoyl-[acyl-carrier protein] <=> Butyryl-[acp]. Butyryl-[acp] + NAD+ <=> But-2-enoyl-[acyl-carrier protein] + NADH + H+ (R04429, EC 1.3.1.9). Catalysed by enoyl-[acyl-carrier protein] reductase I: A8O14_06735. Alternatively: Butyryl-[acp] + NADP+ <=> But-2-enoyl-[acyl-carrier protein] + NADPH + H+ (R04430, EC 1.3.1.10). Catalysed by enoyl-[acyl-carrier protein] reductase I: A8O14_06735.
5. Butyryl-[acp] + Malonyl-[acyl-carrier protein] <=> 3-Oxohexanoyl-[acp]. Butyryl-[acp] + Malonyl-[acyl-carrier protein] <=> 3-Oxohexanoyl-[acp] + CO2 + Acyl-carrier protein (R04952, EC 2.3.1.179). Catalysed by 3-oxoacyl-[acyl-carrier-protein] synthase II: A8O14_02040.
6. 3-Oxohexanoyl-[acp] <=> (3R)-3-Hydroxyhexanoyl-[acyl-carrier protein]. (3R)-3-Hydroxyhexanoyl-[acyl-carrier protein] + NADP+ <=> 3-Oxohexanoyl-[acp] + NADPH + H+ (R04953, EC 1.1.1.100). Catalysed by 3-oxoacyl-[acyl-carrier protein] reductase: A8O14_01160, fabG, A8O14_05760.
7. (3R)-3-Hydroxyhexanoyl-[acyl-carrier protein] <=> trans-Hex-2-enoyl-[acp]. (3R)-3-Hydroxyhexanoyl-[acyl-carrier protein] <=> trans-Hex-2-enoyl-[acp] + H2O (R04954, EC 4.2.1.59). Catalysed by 3-hydroxyacyl-[acyl-carrier-protein] dehydratase: A8O14_02860.
8. trans-Hex-2-enoyl-[acp] <=> Hexanoyl-[acp]. Hexanoyl-[acp] + NAD+ <=> trans-Hex-2-enoyl-[acp] + NADH + H+ (R04955, EC 1.3.1.9). Catalysed by enoyl-[acyl-carrier protein] reductase I: A8O14_06735. Alternatively: Hexanoyl-[acp] + NADP+ <=> trans-Hex-2-enoyl-[acp] + NADPH + H+ (R04956, EC 1.3.1.10). Catalysed by enoyl-[acyl-carrier protein] reductase I: A8O14_06735.
9. Hexanoyl-[acp] + Malonyl-[acyl-carrier protein] <=> 3-Oxooctanoyl-[acp]. Hexanoyl-[acp] + Malonyl-[acyl-carrier protein] <=> 3-Oxooctanoyl-[acp] + CO2 + Acyl-carrier protein (R04957, EC 2.3.1.179). Catalysed by 3-oxoacyl-[acyl-carrier-protein] synthase II: A8O14_02040.
10. 3-Oxooctanoyl-[acp] <=> (3R)-3-Hydroxyoctanoyl-[acyl-carrier protein]. (3R)-3-Hydroxyoctanoyl-[acyl-carrier protein] + NADP+ <=> 3-Oxooctanoyl-[acp] + NADPH + H+ (R04536, EC 1.1.1.100). Catalysed by 3-oxoacyl-[acyl-carrier protein] reductase: A8O14_01160, fabG, A8O14_05760.
11. (3R)-3-Hydroxyoctanoyl-[acyl-carrier protein] <=> trans-Oct-2-enoyl-[acp]. (3R)-3-Hydroxyoctanoyl-[acyl-carrier protein] <=> trans-Oct-2-enoyl-[acp] + H2O (R04537, EC 4.2.1.59). Catalysed by 3-hydroxyacyl-[acyl-carrier-protein] dehydratase: A8O14_02860.
12. trans-Oct-2-enoyl-[acp] <=> Octanoyl-[acp]. Octanoyl-[acp] + NAD+ <=> trans-Oct-2-enoyl-[acp] + NADH + H+ (R04958, EC 1.3.1.9). Catalysed by enoyl-[acyl-carrier protein] reductase I: A8O14_06735. Alternatively: Octanoyl-[acp] + NADP+ <=> trans-Oct-2-enoyl-[acp] + NADPH + H+ (R04959, EC 1.3.1.10). Catalysed by enoyl-[acyl-carrier protein] reductase I: A8O14_06735.
13. Octanoyl-[acp] + Malonyl-[acyl-carrier protein] <=> 3-Oxodecanoyl-[acp]. Octanoyl-[acp] + Malonyl-[acyl-carrier protein] <=> 3-Oxodecanoyl-[acp] + CO2 + Acyl-carrier protein (R04960, EC 2.3.1.179). Catalysed by 3-oxoacyl-[acyl-carrier-protein] synthase II: A8O14_02040.
14. 3-Oxodecanoyl-[acp] <=> (3R)-3-Hydroxydecanoyl-[acyl-carrier protein]. (3R)-3-Hydroxydecanoyl-[acyl-carrier protein] + NADP+ <=> 3-Oxodecanoyl-[acp] + NADPH (R04534, EC 1.1.1.100). Catalysed by 3-oxoacyl-[acyl-carrier protein] reductase: A8O14_01160, fabG, A8O14_05760.
15. (3R)-3-Hydroxydecanoyl-[acyl-carrier protein] <=> trans-Dec-2-enoyl-[acp]. (3R)-3-Hydroxydecanoyl-[acyl-carrier protein] <=> trans-Dec-2-enoyl-[acp] + H2O (R04535, EC 4.2.1.59). Catalysed by 3-hydroxyacyl-[acyl-carrier-protein] dehydratase: A8O14_02860.
16. trans-Dec-2-enoyl-[acp] <=> Decanoyl-[acp]. Decanoyl-[acp] + NAD+ <=> trans-Dec-2-enoyl-[acp] + NADH + H+ (R04961, EC 1.3.1.9). Catalysed by enoyl-[acyl-carrier protein] reductase I: A8O14_06735. Alternatively: Decanoyl-[acp] + NADP+ <=> trans-Dec-2-enoyl-[acp] + NADPH + H+ (R04962, EC 1.3.1.10). Catalysed by enoyl-[acyl-carrier protein] reductase I: A8O14_06735.
17. Decanoyl-[acp] + Malonyl-[acyl-carrier protein] <=> 3-Oxododecanoyl-[acp]. Decanoyl-[acp] + Malonyl-[acyl-carrier protein] <=> 3-Oxododecanoyl-[acp] + CO2 + Acyl-carrier protein (R04963, EC 2.3.1.179). Catalysed by 3-oxoacyl-[acyl-carrier-protein] synthase II: A8O14_02040.
18. 3-Oxododecanoyl-[acp] <=> (3R)-3-Hydroxydodecanoyl-[acyl-carrier protein]. (3R)-3-Hydroxydodecanoyl-[acyl-carrier protein] + NADP+ <=> 3-Oxododecanoyl-[acp] + NADPH + H+ (R04964, EC 1.1.1.100). Catalysed by 3-oxoacyl-[acyl-carrier protein] reductase: A8O14_01160, fabG, A8O14_05760.
19. (3R)-3-Hydroxydodecanoyl-[acyl-carrier protein] <=> trans-Dodec-2-enoyl-[acp]. (3R)-3-Hydroxydodecanoyl-[acyl-carrier protein] <=> trans-Dodec-2-enoyl-[acp] + H2O (R04965, EC 4.2.1.59). Catalysed by 3-hydroxyacyl-[acyl-carrier-protein] dehydratase: A8O14_02860.
20. trans-Dodec-2-enoyl-[acp] <=> Dodecanoyl-[acyl-carrier protein]. Dodecanoyl-[acyl-carrier protein] + NAD+ <=> trans-Dodec-2-enoyl-[acp] + NADH + H+ (R04724, EC 1.3.1.9). Catalysed by enoyl-[acyl-carrier protein] reductase I: A8O14_06735. Alternatively: Dodecanoyl-[acyl-carrier protein] + NADP+ <=> trans-Dodec-2-enoyl-[acp] + NADPH + H+ (R04725, EC 1.3.1.10). Catalysed by enoyl-[acyl-carrier protein] reductase I: A8O14_06735.
21. Dodecanoyl-[acyl-carrier protein] + Malonyl-[acyl-carrier protein] <=> 3-Oxotetradecanoyl-[acp]. Dodecanoyl-[acyl-carrier protein] + Malonyl-[acyl-carrier protein] <=> 3-Oxotetradecanoyl-[acp] + CO2 + Acyl-carrier protein (R04726, EC 2.3.1.179). Catalysed by 3-oxoacyl-[acyl-carrier-protein] synthase II: A8O14_02040.
22. 3-Oxotetradecanoyl-[acp] <=> (3R)-3-Hydroxytetradecanoyl-[acyl-carrier protein]. (3R)-3-Hydroxytetradecanoyl-[acyl-carrier protein] + NADP+ <=> 3-Oxotetradecanoyl-[acp] + NADPH + H+ (R04566, EC 1.1.1.100). Catalysed by 3-oxoacyl-[acyl-carrier protein] reductase: A8O14_01160, fabG, A8O14_05760.
23. (3R)-3-Hydroxytetradecanoyl-[acyl-carrier protein] <=> trans-Tetradec-2-enoyl-[acp]. (3R)-3-Hydroxytetradecanoyl-[acyl-carrier protein] <=> trans-Tetradec-2-enoyl-[acp] + H2O (R04568, EC 4.2.1.59). Catalysed by 3-hydroxyacyl-[acyl-carrier-protein] dehydratase: A8O14_02860.
24. trans-Tetradec-2-enoyl-[acp] <=> Tetradecanoyl-[acp]. Tetradecanoyl-[acp] + NAD+ <=> trans-Tetradec-2-enoyl-[acp] + NADH + H+ (R04966, EC 1.3.1.9). Catalysed by enoyl-[acyl-carrier protein] reductase I: A8O14_06735. Alternatively: Tetradecanoyl-[acp] + NADP+ <=> trans-Tetradec-2-enoyl-[acp] + NADPH + H+ (R04967, EC 1.3.1.10). Catalysed by enoyl-[acyl-carrier protein] reductase I: A8O14_06735.
25. Tetradecanoyl-[acp] + Malonyl-[acyl-carrier protein] <=> 3-Oxohexadecanoyl-[acp]. Tetradecanoyl-[acp] + Malonyl-[acyl-carrier protein] <=> 3-Oxohexadecanoyl-[acp] + CO2 + Acyl-carrier protein (R04968, EC 2.3.1.179). Catalysed by 3-oxoacyl-[acyl-carrier-protein] synthase II: A8O14_02040.
26. 3-Oxohexadecanoyl-[acp] <=> (3R)-3-Hydroxypalmitoyl-[acyl-carrier protein]. (3R)-3-Hydroxypalmitoyl-[acyl-carrier protein] + NADP+ <=> 3-Oxohexadecanoyl-[acp] + NADPH + H+ (R04543, EC 1.1.1.100). Catalysed by 3-oxoacyl-[acyl-carrier protein] reductase: A8O14_01160, fabG, A8O14_05760.
27. (3R)-3-Hydroxypalmitoyl-[acyl-carrier protein] <=> trans-Hexadec-2-enoyl-[acp]. (3R)-3-Hydroxypalmitoyl-[acyl-carrier protein] <=> trans-Hexadec-2-enoyl-[acp] + H2O (R04544, EC 4.2.1.59). Catalysed by 3-hydroxyacyl-[acyl-carrier-protein] dehydratase: A8O14_02860.
28. trans-Hexadec-2-enoyl-[acp] <=> Hexadecanoyl-[acp]. Hexadecanoyl-[acp] + NAD+ <=> trans-Hexadec-2-enoyl-[acp] + NADH + H+ (R04969, EC 1.3.1.9). Catalysed by enoyl-[acyl-carrier protein] reductase I: A8O14_06735. Alternatively: Hexadecanoyl-[acp] + NADP+ <=> trans-Hexadec-2-enoyl-[acp] + NADPH + H+ (R04970, EC 1.3.1.10). Catalysed by enoyl-[acyl-carrier protein] reductase I: A8O14_06735.

Tetrahydrofolate biosynthesis, GTP => THF (module M00126, complete in this genome)
1. GTP <=> Formamidopyrimidine nucleoside triphosphate. GTP + H2O <=> Formamidopyrimidine nucleoside triphosphate (R00428, EC 3.5.4.16). Catalysed by GTP cyclohydrolase IA: A8O14_01595; GTP cyclohydrolase IB: A8O14_09485.
2. Formamidopyrimidine nucleoside triphosphate <=> 2,5-Diaminopyrimidine nucleoside triphosphate. Formamidopyrimidine nucleoside triphosphate + H2O <=> 2,5-Diaminopyrimidine nucleoside triphosphate + Formate (R05046, EC 3.5.4.16). Catalysed by GTP cyclohydrolase IA: A8O14_01595; GTP cyclohydrolase IB: A8O14_09485.
3. 2,5-Diaminopyrimidine nucleoside triphosphate <=> 2,5-Diamino-6-(5'-triphosphoryl-3',4'-trihydroxy-2'-oxopentyl)-amino-4-oxopyrimidine (R05048, EC 3.5.4.16). Catalysed by GTP cyclohydrolase IA: A8O14_01595; GTP cyclohydrolase IB: A8O14_09485.
4. 2,5-Diamino-6-(5'-triphosphoryl-3',4'-trihydroxy-2'-oxopentyl)-amino-4-oxopyrimidine <=> 7,8-Dihydroneopterin 3'-triphosphate. 7,8-Dihydroneopterin 3'-triphosphate + H2O <=> 2,5-Diamino-6-(5'-triphosphoryl-3',4'-trihydroxy-2'-oxopentyl)-amino-4-oxopyrimidine (R04639, EC 3.5.4.16). Catalysed by GTP cyclohydrolase IA: A8O14_01595; GTP cyclohydrolase IB: A8O14_09485.
5. 7,8-Dihydroneopterin 3'-triphosphate <=> Dihydroneopterin phosphate. 7,8-Dihydroneopterin 3'-triphosphate + H2O <=> Dihydroneopterin phosphate + Diphosphate (R04638, EC 3.6.1.67). Catalysed by dihydroneopterin triphosphate diphosphatase: A8O14_10565.
6. Dihydroneopterin phosphate <=> 7,8-Dihydroneopterin. Reaction R04621. No gene is listed for this step.
Alternative to steps 5-6: 7,8-Dihydroneopterin 3'-triphosphate <=> 7,8-Dihydroneopterin. 7,8-Dihydroneopterin 3'-triphosphate + 3 H2O <=> 7,8-Dihydroneopterin + 3 Orthophosphate (R04620, EC 3.1.3.1). Catalysed by alkaline phosphatase: A8O14_04980, A8O14_08230.
7. 7,8-Dihydroneopterin <=> 6-(Hydroxymethyl)-7,8-dihydropterin. 7,8-Dihydroneopterin <=> Glycolaldehyde + 6-(Hydroxymethyl)-7,8-dihydropterin (R03504, EC 4.1.2.25). Catalysed by 7,8-dihydroneopterin aldolase/epimerase/oxygenase: A8O14_11080.
8. 6-(Hydroxymethyl)-7,8-dihydropterin <=> 6-Hydroxymethyl-7,8-dihydropterin diphosphate. ATP + 6-(Hydroxymethyl)-7,8-dihydropterin <=> AMP + 6-Hydroxymethyl-7,8-dihydropterin diphosphate (R03503, EC 2.7.6.3). Catalysed by 2-amino-4-hydroxy-6-hydroxymethyldihydropteridine diphosphokinase: A8O14_09810.
9. From the product of step 7: 6-(Hydroxymethyl)-7,8-dihydropterin <=> Dihydropteroate. 6-(Hydroxymethyl)-7,8-dihydropterin + 4-Aminobenzoate <=> Dihydropteroate + H2O (R03066, EC 2.5.1.15). Catalysed by dihydropteroate synthase: A8O14_04920.
10. From the product of step 8: 6-Hydroxymethyl-7,8-dihydropterin diphosphate <=> Dihydropteroate. 6-Hydroxymethyl-7,8-dihydropterin diphosphate + 4-Aminobenzoate <=> Diphosphate + Dihydropteroate (R03067, EC 2.5.1.15). Catalysed by dihydropteroate synthase: A8O14_04920.
11. Dihydropteroate <=> Dihydrofolate. ATP + Dihydropteroate + L-Glutamate <=> ADP + Orthophosphate + Dihydrofolate (R02237, EC 6.3.2.12, 6.3.2.17). Catalysed by dihydrofolate synthase / folylpolyglutamate synthase: A8O14_04380.
12. Dihydrofolate <=> Tetrahydrofolate. Tetrahydrofolate + NAD+ <=> Dihydrofolate + NADH + H+ (R00936, EC 1.5.1.3). Catalysed by dihydrofolate reductase: A8O14_01930. Alternatively: Tetrahydrofolate + NADP+ <=> Dihydrofolate + NADPH + H+ (R00939, EC 1.5.1.3). Catalysed by dihydrofolate reductase: A8O14_01930.

Citrate cycle (TCA cycle, Krebs cycle) (module M00009, complete in this genome)
1. Acetyl-CoA + Oxaloacetate <=> Citrate. Citrate + CoA <=> Acetyl-CoA + H2O + Oxaloacetate (R00351, EC 2.3.3.1). Catalysed by citrate synthase: A8O14_04320.
2. Citrate <=> Isocitrate. Citrate <=> cis-Aconitate + H2O (R01325, EC 4.2.1.3). Catalysed by aconitate hydratase 2 / 2-methylisocitrate dehydratase: A8O14_05325. Then: Isocitrate <=> cis-Aconitate + H2O (R01900, EC 4.2.1.3). Catalysed by aconitate hydratase 2 / 2-methylisocitrate dehydratase: A8O14_05325. Alternatively: Citrate <=> Isocitrate (R01324, EC 4.2.1.3). Catalysed by aconitate hydratase 2 / 2-methylisocitrate dehydratase: A8O14_05325.
3. Isocitrate <=> 2-Oxoglutarate. Isocitrate + NADP+ <=> Oxalosuccinate + NADPH + H+ (R01899, EC 1.1.1.42). Catalysed by isocitrate dehydrogenase: A8O14_01850. Then: Oxalosuccinate <=> 2-Oxoglutarate + CO2 (R00268, EC 1.1.1.42). Catalysed by isocitrate dehydrogenase: A8O14_01850. Alternatively: Isocitrate + NADP+ <=> 2-Oxoglutarate + CO2 + NADPH + H+ (R00267, EC 1.1.1.42). Catalysed by isocitrate dehydrogenase: A8O14_01850.
4. 2-Oxoglutarate + Enzyme N6-(lipoyl)lysine => [Dihydrolipoyllysine-residue succinyltransferase] S-succinyldihydrolipoyllysine. 2-Oxoglutarate + Thiamin diphosphate <=> 3-Carboxy-1-hydroxypropyl-ThPP + CO2 (R00621, EC 1.2.4.2). Catalysed by 2-oxoglutarate dehydrogenase E1 component: A8O14_04600. Then: 3-Carboxy-1-hydroxypropyl-ThPP + Enzyme N6-(lipoyl)lysine <=> [Dihydrolipoyllysine-residue succinyltransferase] S-succinyldihydrolipoyllysine + Thiamin diphosphate (R03316, EC 1.2.4.2). Catalysed by 2-oxoglutarate dehydrogenase E1 component: A8O14_04600. Alternatively: 2-Oxoglutarate + Enzyme N6-(lipoyl)lysine <=> [Dihydrolipoyllysine-residue succinyltransferase] S-succinyldihydrolipoyllysine + CO2 (R01700, EC 1.2.4.2). Catalysed by 2-oxoglutarate dehydrogenase E1 component: A8O14_04600.
5. [Dihydrolipoyllysine-residue succinyltransferase] S-succinyldihydrolipoyllysine => Succinyl-CoA + Enzyme N6-(dihydrolipoyl)lysine. Succinyl-CoA + Enzyme N6-(dihydrolipoyl)lysine <=> CoA + [Dihydrolipoyllysine-residue succinyltransferase] S-succinyldihydrolipoyllysine (R02570, EC 2.3.1.61). Catalysed by 2-oxoglutarate dehydrogenase E2 component (dihydrolipoamide succinyltransferase): A8O14_04605.
6. Enzyme N6-(dihydrolipoyl)lysine <=> Enzyme N6-(lipoyl)lysine. Enzyme N6-(dihydrolipoyl)lysine + NAD+ <=> Enzyme N6-(lipoyl)lysine + NADH + H+ (R07618, EC 1.8.1.4). Catalysed by dihydrolipoyl dehydrogenase: A8O14_04155, A8O14_04610.
7. Succinyl-CoA <=> Succinate. ATP + Succinate + CoA <=> ADP + Orthophosphate + Succinyl-CoA (R00405, EC 6.2.1.5). Catalysed by succinyl-CoA synthetase alpha subunit: A8O14_10095; succinyl-CoA synthetase beta subunit: A8O14_10100.
8. Succinate <=> Fumarate. Quinone + Succinate <=> Hydroquinone + Fumarate (R02164, EC 1.3.5.1). Catalysed by succinate dehydrogenase flavoprotein subunit: A8O14_04305; succinate dehydrogenase iron-sulfur subunit: A8O14_04310; succinate dehydrogenase cytochrome b subunit: A8O14_04295; succinate dehydrogenase membrane anchor subunit: A8O14_04300; succinate dehydrogenase flavoprotein subunit: A8O14_02420; succinate dehydrogenase iron-sulfur subunit: A8O14_02395; succinate dehydrogenase subunit C: A8O14_02400; succinate dehydrogenase subunit D: A8O14_02405.
9. Fumarate <=> (S)-Malate. (S)-Malate <=> Fumarate + H2O (R01082, EC 4.2.1.2). Catalysed by fumarate hydratase, class I: A8O14_06430.
10. (S)-Malate <=> Oxaloacetate. (S)-Malate + NAD+ <=> Oxaloacetate + NADH + H+ (R00342, EC 1.1.1.37). Catalysed by malate dehydrogenase: A8O14_04285.

Valine/isoleucine biosynthesis, pyruvate => valine / 2-oxobutanoate => isoleucine (module M00019, complete in this genome)
1. Pyruvate <=> (S)-2-Acetolactate. (S)-2-Acetolactate + CO2 <=> 2 Pyruvate (R00226, EC 2.2.1.6). Catalysed by acetolactate synthase I/II/III large subunit: A8O14_04670, A8O14_05605; acetolactate synthase I/III small subunit: A8O14_04675.
2. (S)-2-Acetolactate <=> 3-Hydroxy-3-methyl-2-oxobutanoic acid (R05071, EC 1.1.1.86). Catalysed by ketol-acid reductoisomerase: A8O14_04680.
3. 3-Hydroxy-3-methyl-2-oxobutanoic acid => (R)-2,3-Dihydroxy-3-methylbutanoate. (R)-2,3-Dihydroxy-3-methylbutanoate + NADP+ <=> 3-Hydroxy-3-methyl-2-oxobutanoic acid + NADPH + H+ (R04440, EC 1.1.1.86). Catalysed by ketol-acid reductoisomerase: A8O14_04680.
Alternative to steps 2-3: (S)-2-Acetolactate => (R)-2,3-Dihydroxy-3-methylbutanoate. (R)-2,3-Dihydroxy-3-methylbutanoate + NADP+ <=> (S)-2-Acetolactate + NADPH + H+ (R04439, EC 1.1.1.86). Catalysed by ketol-acid reductoisomerase: A8O14_04680.
4. (R)-2,3-Dihydroxy-3-methylbutanoate <=> 3-Methyl-2-oxobutanoic acid. (R)-2,3-Dihydroxy-3-methylbutanoate <=> 3-Methyl-2-oxobutanoic acid + H2O (R04441, EC 4.2.1.9). Catalysed by dihydroxy-acid dehydratase: A8O14_07040.
5. 3-Methyl-2-oxobutanoic acid <=> L-Valine. L-Valine + 2-Oxoglutarate <=> 3-Methyl-2-oxobutanoic acid + L-Glutamate (R01214, EC 2.6.1.42). Catalysed by branched-chain amino acid aminotransferase: A8O14_10050.
6. New starting compound: 2-Oxobutanoate <=> (S)-2-Aceto-2-hydroxybutanoate. Pyruvate + 2-Oxobutanoate <=> (S)-2-Aceto-2-hydroxybutanoate + CO2 (R08648, EC 2.2.1.6). Catalysed by acetolactate synthase I/II/III large subunit: A8O14_04670, A8O14_05605; acetolactate synthase I/III small subunit: A8O14_04675.
7. (S)-2-Aceto-2-hydroxybutanoate <=> (R)-3-Hydroxy-3-methyl-2-oxopentanoate (R05069, EC 1.1.1.86). Catalysed by ketol-acid reductoisomerase: A8O14_04680.
8. (R)-3-Hydroxy-3-methyl-2-oxopentanoate => (R)-2,3-Dihydroxy-3-methylpentanoate. (R)-2,3-Dihydroxy-3-methylpentanoate + NADP+ <=> (R)-3-Hydroxy-3-methyl-2-oxopentanoate + NADPH + H+ (R05068, EC 1.1.1.86). Catalysed by ketol-acid reductoisomerase: A8O14_04680.
9. (R)-2,3-Dihydroxy-3-methylpentanoate <=> (S)-3-Methyl-2-oxopentanoic acid. (R)-2,3-Dihydroxy-3-methylpentanoate <=> (S)-3-Methyl-2-oxopentanoic acid + H2O (R05070, EC 4.2.1.9). Catalysed by dihydroxy-acid dehydratase: A8O14_07040.
10. (S)-3-Methyl-2-oxopentanoic acid <=> L-Isoleucine. L-Isoleucine + 2-Oxoglutarate <=> (S)-3-Methyl-2-oxopentanoic acid + L-Glutamate (R02199, EC 2.6.1.42). Catalysed by branched-chain amino acid aminotransferase: A8O14_10050.

De novo purine biosynthesis, PRPP + glutamine => IMP (module M00048, complete in this genome)
1. 5-Phospho-alpha-D-ribose 1-diphosphate + L-Glutamine <=> 5-Phosphoribosylamine. 5-Phosphoribosylamine + Diphosphate + L-Glutamate <=> L-Glutamine + 5-Phospho-alpha-D-ribose 1-diphosphate + H2O (R01072, EC 2.4.2.14). Catalysed by amidophosphoribosyltransferase: A8O14_04395.
2. 5-Phosphoribosylamine <=> 5'-Phosphoribosylglycinamide. ATP + 5-Phosphoribosylamine + Glycine <=> ADP + Orthophosphate + 5'-Phosphoribosylglycinamide (R04144, EC 6.3.4.13). Catalysed by phosphoribosylamine---glycine ligase: A8O14_07355.
3. 5'-Phosphoribosylglycinamide <=> 5'-Phosphoribosyl-N-formylglycinamide. 10-Formyltetrahydrofolate + 5'-Phosphoribosylglycinamide <=> Tetrahydrofolate + 5'-Phosphoribosyl-N-formylglycinamide (R04325, EC 2.1.2.2). Catalysed by phosphoribosylglycinamide formyltransferase 1: A8O14_09660.
4. 5'-Phosphoribosyl-N-formylglycinamide <=> 2-(Formamido)-N1-(5'-phosphoribosyl)acetamidine. ATP + 5'-Phosphoribosyl-N-formylglycinamide + L-Glutamine + H2O <=> ADP + Orthophosphate + 2-(Formamido)-N1-(5'-phosphoribosyl)acetamidine + L-Glutamate (R04463, EC 6.3.5.3). Catalysed by phosphoribosylformylglycinamidine synthase: A8O14_05335.
5. 2-(Formamido)-N1-(5'-phosphoribosyl)acetamidine <=> Aminoimidazole ribotide. ATP + 2-(Formamido)-N1-(5'-phosphoribosyl)acetamidine <=> ADP + Orthophosphate + Aminoimidazole ribotide (R04208, EC 6.3.3.1). Catalysed by phosphoribosylformylglycinamidine cyclo-ligase: A8O14_09785.
6. Aminoimidazole ribotide <=> 5-Carboxyamino-1-(5-phospho-D-ribosyl)imidazole. ATP + Aminoimidazole ribotide + HCO3- <=> ADP + Orthophosphate + 5-Carboxyamino-1-(5-phospho-D-ribosyl)imidazole (R07404, EC 6.3.4.18). Catalysed by 5-(carboxyamino)imidazole ribonucleotide synthase: A8O14_10020.
7. 5-Carboxyamino-1-(5-phospho-D-ribosyl)imidazole <=> 1-(5-Phospho-D-ribosyl)-5-amino-4-imidazolecarboxylate (R07405, EC 5.4.99.18). Catalysed by 5-(carboxyamino)imidazole ribonucleotide mutase: A8O14_10025.
8. 1-(5-Phospho-D-ribosyl)-5-amino-4-imidazolecarboxylate <=> 1-(5'-Phosphoribosyl)-5-amino-4-(N-succinocarboxamide)-imidazole. ATP + 1-(5-Phospho-D-ribosyl)-5-amino-4-imidazolecarboxylate + L-Aspartate <=> ADP + Orthophosphate + 1-(5'-Phosphoribosyl)-5-amino-4-(N-succinocarboxamide)-imidazole (R04591, EC 6.3.2.6). Catalysed by phosphoribosylaminoimidazole-succinocarboxamide synthase: A8O14_10030.
9. 1-(5'-Phosphoribosyl)-5-amino-4-(N-succinocarboxamide)-imidazole <=> 1-(5'-Phosphoribosyl)-5-amino-4-imidazolecarboxamide. 1-(5'-Phosphoribosyl)-5-amino-4-(N-succinocarboxamide)-imidazole <=> Fumarate + 1-(5'-Phosphoribosyl)-5-amino-4-imidazolecarboxamide (R04559, EC 4.3.2.2). Catalysed by adenylosuccinate lyase: A8O14_09950.
10. 1-(5'-Phosphoribosyl)-5-amino-4-imidazolecarboxamide <=> 1-(5'-Phosphoribosyl)-5-formamido-4-imidazolecarboxamide. 10-Formyltetrahydrofolate + 1-(5'-Phosphoribosyl)-5-amino-4-imidazolecarboxamide <=> Tetrahydrofolate + 1-(5'-Phosphoribosyl)-5-formamido-4-imidazolecarboxamide (R04560, EC 2.1.2.3). Catalysed by phosphoribosylaminoimidazolecarboxamide formyltransferase / IMP cyclohydrolase: A8O14_10490.
11. 1-(5'-Phosphoribosyl)-5-formamido-4-imidazolecarboxamide <=> IMP. IMP + H2O <=> 1-(5'-Phosphoribosyl)-5-formamido-4-imidazolecarboxamide (R01127, EC 3.5.4.10). Catalysed by phosphoribosylaminoimidazolecarboxamide formyltransferase / IMP cyclohydrolase: A8O14_10490.

Heme biosynthesis, plants and bacteria, glutamate => heme (module M00121, complete in this genome)
1. L-Glutamate <=> L-Glutamyl-tRNA(Glu). tRNA(Glu) + L-Glutamate + ATP <=> L-Glutamyl-tRNA(Glu) + Diphosphate + AMP (R05578, EC 6.1.1.17). Catalysed by glutamyl-tRNA synthetase: A8O14_05285.
2. L-Glutamyl-tRNA(Glu) <=> (S)-4-Amino-5-oxopentanoate. L-Glutamyl-tRNA(Glu) + NADPH + H+ <=> (S)-4-Amino-5-oxopentanoate + tRNA(Glu) + NADP+ (R04109, EC 1.2.1.70). Catalysed by glutamyl-tRNA reductase: A8O14_00755, A8O14_08485.
3. (S)-4-Amino-5-oxopentanoate <=> 5-Aminolevulinate. 5-Aminolevulinate <=> (S)-4-Amino-5-oxopentanoate (R02272, EC 5.4.3.8). Catalysed by glutamate-1-semialdehyde 2,1-aminomutase: A8O14_01285.
4. 5-Aminolevulinate <=> Porphobilinogen. 2 5-Aminolevulinate <=> Porphobilinogen + 2 H2O (R00036, EC 4.2.1.24). Catalysed by porphobilinogen synthase: A8O14_00455.
5. Porphobilinogen <=> Hydroxymethylbilane. 4 Porphobilinogen + H2O <=> Hydroxymethylbilane + 4 Ammonia (R00084, EC 2.5.1.61). Catalysed by hydroxymethylbilane synthase: A8O14_07175, A8O14_08285.
6. Hydroxymethylbilane <=> Uroporphyrinogen III. Hydroxymethylbilane <=> Uroporphyrinogen III + H2O (R03165, EC 4.2.1.75). Catalysed by uroporphyrinogen-III synthase: A8O14_07170.
7. Uroporphyrinogen III <=> Coproporphyrinogen III. Uroporphyrinogen III <=> Coproporphyrinogen III + 4 CO2 (R03197, EC 4.1.1.37). Catalysed by uroporphyrinogen decarboxylase: A8O14_00125, A8O14_08505.
8. Coproporphyrinogen III <=> Protoporphyrinogen IX. Coproporphyrinogen III + Oxygen <=> Protoporphyrinogen IX + 2 CO2 + 2 H2O (R03220, EC 1.3.3.3). Catalysed by coproporphyrinogen III oxidase: A8O14_07360, A8O14_08270. Alternatively: Coproporphyrinogen III + 2 S-Adenosyl-L-methionine <=> Protoporphyrinogen IX + 2 CO2 + 2 L-Methionine + 2 5'-Deoxyadenosine (R06895, EC 1.3.98.3). Catalysed by oxygen-independent coproporphyrinogen III oxidase: A8O14_06880.
9. Protoporphyrinogen IX <=> Protoporphyrin. Protoporphyrinogen IX + 3 Acceptor <=> Protoporphyrin + 3 Reduced acceptor (R12605, EC 1.3.99.-). Catalysed by protoporphyrinogen IX oxidase: A8O14_01270.
10. Protoporphyrin <=> Heme. Protoporphyrin + Fe2+ <=> Heme + 2 H+ (R00310, EC 4.98.1.1). Catalysed by protoporphyrin/coproporphyrin ferrochelatase: A8O14_09835.

Histidine biosynthesis, PRPP => histidine (module M00026, complete in this genome)
1. 5-Phospho-alpha-D-ribose 1-diphosphate <=> 1-(5-Phospho-D-ribosyl)-ATP. 1-(5-Phospho-D-ribosyl)-ATP + Diphosphate <=> ATP + 5-Phospho-alpha-D-ribose 1-diphosphate (R01071, EC 2.4.2.17). Catalysed by ATP phosphoribosyltransferase: A8O14_00570; ATP phosphoribosyltransferase regulatory subunit: A8O14_03980.
2. 1-(5-Phospho-D-ribosyl)-ATP <=> Phosphoribosyl-AMP. 1-(5-Phospho-D-ribosyl)-ATP + H2O <=> Phosphoribosyl-AMP + Diphosphate (R04035, EC 3.6.1.31). Catalysed by phosphoribosyl-ATP pyrophosphohydrolase: A8O14_00610.
3. Phosphoribosyl-AMP <=> 5-(5-Phospho-D-ribosylaminoformimino)-1-(5-phosphoribosyl)-imidazole-4-carboxamide. Phosphoribosyl-AMP + H2O <=> 5-(5-Phospho-D-ribosylaminoformimino)-1-(5-phosphoribosyl)-imidazole-4-carboxamide (R04037, EC 3.5.4.19). Catalysed by phosphoribosyl-AMP cyclohydrolase: A8O14_00605.
4. 5-(5-Phospho-D-ribosylaminoformimino)-1-(5-phosphoribosyl)-imidazole-4-carboxamide <=> N-(5'-Phospho-D-1'-ribulosylformimino)-5-amino-1-(5''-phospho-D-ribosyl)-4-imidazolecarboxamide (R04640, EC 5.3.1.16). Catalysed by phosphoribosylformimino-5-aminoimidazole carboxamide ribotide isomerase: A8O14_00595.
5. N-(5'-Phospho-D-1'-ribulosylformimino)-5-amino-1-(5''-phospho-D-ribosyl)-4-imidazolecarboxamide <=> D-erythro-1-(Imidazol-4-yl)glycerol 3-phosphate. N-(5'-Phospho-D-1'-ribulosylformimino)-5-amino-1-(5''-phospho-D-ribosyl)-4-imidazolecarboxamide + L-Glutamine <=> D-erythro-1-(Imidazol-4-yl)glycerol 3-phosphate + 1-(5'-Phosphoribosyl)-5-amino-4-imidazolecarboxamide + L-Glutamate (R04558, EC 4.3.2.10). Catalysed by imidazole glycerol-phosphate synthase subunit HisF: A8O14_00600; imidazole glycerol-phosphate synthase subunit HisH: A8O14_00590.
6. D-erythro-1-(Imidazol-4-yl)glycerol 3-phosphate <=> 3-(Imidazol-4-yl)-2-oxopropyl phosphate. D-erythro-1-(Imidazol-4-yl)glycerol 3-phosphate <=> 3-(Imidazol-4-yl)-2-oxopropyl phosphate + H2O (R03457, EC 4.2.1.19). Catalysed by imidazoleglycerol-phosphate dehydratase: A8O14_00585.
7. 3-(Imidazol-4-yl)-2-oxopropyl phosphate <=> L-Histidinol phosphate. L-Histidinol phosphate + 2-Oxoglutarate <=> 3-(Imidazol-4-yl)-2-oxopropyl phosphate + L-Glutamate (R03243, EC 2.6.1.9). Catalysed by histidinol-phosphate aminotransferase: A8O14_00580, A8O14_07765.
8. L-Histidinol phosphate <=> L-Histidinol. L-Histidinol phosphate + H2O <=> L-Histidinol + Orthophosphate (R03013, EC 3.1.3.15). Catalysed by histidinol-phosphatase: A8O14_09800.
9. L-Histidinol <=> L-Histidinal. L-Histidinol + NAD+ <=> L-Histidinal + NADH + H+ (R03012, EC 1.1.1.23). Catalysed by histidinol dehydrogenase: A8O14_00575.
10. L-Histidinal <=> L-Histidine. L-Histidinal + H2O + NAD+ <=> L-Histidine + NADH + H+ (R01163, EC 1.1.1.23). Catalysed by histidinol dehydrogenase: A8O14_00575.

Lysine biosynthesis, succinyl-DAP pathway, aspartate => lysine (module M00016, complete in this genome)
1. L-Aspartate <=> 4-Phospho-L-aspartate. ATP + L-Aspartate <=> ADP + 4-Phospho-L-aspartate (R00480, EC 2.7.2.4). Catalysed by aspartate kinase: A8O14_05695.
2. 4-Phospho-L-aspartate <=> L-Aspartate 4-semialdehyde. L-Aspartate 4-semialdehyde + Orthophosphate + NADP+ <=> 4-Phospho-L-aspartate + NADPH + H+ (R02291, EC 1.2.1.11). Catalysed by aspartate-semialdehyde dehydrogenase: A8O14_04345.
3. L-Aspartate 4-semialdehyde <=> (2S,4S)-4-Hydroxy-2,3,4,5-tetrahydrodipicolinate. L-Aspartate 4-semialdehyde + Pyruvate <=> (2S,4S)-4-Hydroxy-2,3,4,5-tetrahydrodipicolinate + H2O (R10147, EC 4.3.3.7). Catalysed by 4-hydroxy-tetrahydrodipicolinate synthase: A8O14_04635, A8O14_08045.
4. (2S,4S)-4-Hydroxy-2,3,4,5-tetrahydrodipicolinate <=> 2,3,4,5-Tetrahydrodipicolinate. 2,3,4,5-Tetrahydrodipicolinate + NAD+ + H2O <=> (2S,4S)-4-Hydroxy-2,3,4,5-tetrahydrodipicolinate + NADH + H+ (R04198, EC 1.17.1.8). Catalysed by 4-hydroxy-tetrahydrodipicolinate reductase: A8O14_01245. Alternatively: 2,3,4,5-Tetrahydrodipicolinate + NADP+ + H2O <=> (2S,4S)-4-Hydroxy-2,3,4,5-tetrahydrodipicolinate + NADPH + H+ (R04199, EC 1.17.1.8). Catalysed by 4-hydroxy-tetrahydrodipicolinate reductase: A8O14_01245.
5. 2,3,4,5-Tetrahydrodipicolinate <=> N-Succinyl-2-L-amino-6-oxoheptanedioate. Succinyl-CoA + 2,3,4,5-Tetrahydrodipicolinate + H2O <=> CoA + N-Succinyl-2-L-amino-6-oxoheptanedioate (R04365, EC 2.3.1.117). Catalysed by 2,3,4,5-tetrahydropyridine-2,6-dicarboxylate N-succinyltransferase: A8O14_02760.
6. N-Succinyl-2-L-amino-6-oxoheptanedioate <=> N-Succinyl-LL-2,6-diaminoheptanedioate. N-Succinyl-LL-2,6-diaminoheptanedioate + 2-Oxoglutarate <=> N-Succinyl-2-L-amino-6-oxoheptanedioate + L-Glutamate (R04475, EC 2.6.1.17). Catalysed by acetylornithine/N-succinyldiaminopimelate aminotransferase: A8O14_09595.
7. N-Succinyl-LL-2,6-diaminoheptanedioate <=> LL-2,6-Diaminoheptanedioate. N-Succinyl-LL-2,6-diaminoheptanedioate + H2O <=> Succinate + LL-2,6-Diaminoheptanedioate (R02734, EC 3.5.1.18). Catalysed by succinyl-diaminopimelate desuccinylase: A8O14_02755, A8O14_03775.
8. LL-2,6-Diaminoheptanedioate <=> meso-2,6-Diaminoheptanedioate (R02735, EC 5.1.1.7). Catalysed by diaminopimelate epimerase: A8O14_11140.
9. meso-2,6-Diaminoheptanedioate <=> L-Lysine. meso-2,6-Diaminoheptanedioate <=> L-Lysine + CO2 (R00451, EC 4.1.1.20). Catalysed by diaminopimelate decarboxylase: A8O14_00470.

Gluconeogenesis, oxaloacetate => fructose-6P (module M00003, complete in this genome)
1. Oxaloacetate <=> Phosphoenolpyruvate. GTP + Oxaloacetate <=> GDP + Phosphoenolpyruvate + CO2 (R00431, EC 4.1.1.32). Catalysed by phosphoenolpyruvate carboxykinase (GTP): A8O14_11460. Alternatively: ITP + Oxaloacetate <=> IDP + Phosphoenolpyruvate + CO2 (R00726, EC 4.1.1.32). Catalysed by phosphoenolpyruvate carboxykinase (GTP): A8O14_11460.
2. Phosphoenolpyruvate <=> 2-Phospho-D-glycerate. 2-Phospho-D-glycerate <=> Phosphoenolpyruvate + H2O (R00658, EC 4.2.1.11). Catalysed by enolase 1/2/3: A8O14_05300.
3. 2-Phospho-D-glycerate <=> 3-Phospho-D-glycerate (R01518, EC 5.4.2.11). Catalysed by 2,3-bisphosphoglycerate-dependent phosphoglycerate mutase: gpmA (A8O14_10855); 2,3-bisphosphoglycerate-dependent phosphoglycerate mutase: A8O14_11330.
4. 3-Phospho-D-glycerate <=> 3-Phospho-D-glyceroyl phosphate. ATP + 3-Phospho-D-glycerate <=> ADP + 3-Phospho-D-glyceroyl phosphate (R01512, EC 2.7.2.3). Catalysed by phosphoglycerate kinase: A8O14_10045.
5. 3-Phospho-D-glyceroyl phosphate <=> D-Glyceraldehyde 3-phosphate. D-Glyceraldehyde 3-phosphate + Orthophosphate + NAD+ <=> 3-Phospho-D-glyceroyl phosphate + NADH + H+ (R01061, EC 1.2.1.12). Catalysed by glyceraldehyde 3-phosphate dehydrogenase (phosphorylating): A8O14_01230.
6. D-Glyceraldehyde 3-phosphate <=> Glycerone phosphate (R01015, EC 5.3.1.1). Catalysed by triosephosphate isomerase (TIM): A8O14_04720.
7. Glycerone phosphate + D-Glyceraldehyde 3-phosphate <=> D-Fructose 1,6-bisphosphate. D-Fructose 1,6-bisphosphate <=> Glycerone phosphate + D-Glyceraldehyde 3-phosphate (R01068, EC 4.1.2.13). Catalysed by fructose-bisphosphate aldolase, class II: A8O14_10035.
8. D-Fructose 1,6-bisphosphate <=> D-Fructose 6-phosphate. D-Fructose 1,6-bisphosphate + H2O <=> D-Fructose 6-phosphate + Orthophosphate (R00762, EC 3.1.3.11). Catalysed by fructose-1,6-bisphosphatase I: A8O14_07100.
